A KEGG organism pathway
Organism: Daphnia pulex (common water flea) (Eukaryotes > Animals > other Arthropods > Crustaceans) (part 9 of 11)
Derived from the reference map by orthology, which does not show that the pathway is active here.

## Further reactions
* 6-Pyruvoyltetrahydropterin <=> 6-Lactoyl-5,6,7,8-tetrahydropterin. 6-Lactoyl-5,6,7,8-tetrahydropterin + NADP+ <=> 6-Pyruvoyltetrahydropterin + NADPH + H+ (R04285, EC 1.1.1.184, 1.1.1.21). Catalysed by aldehyde reductase: DAPPUDRAFT_127555, DAPPUDRAFT_300057, DAPPUDRAFT_45302; carbonyl reductase 1: DAPPUDRAFT_301515, DAPPUDRAFT_303686.
* 6-Lactoyl-5,6,7,8-tetrahydropterin <=> Tetrahydrobiopterin. Tetrahydrobiopterin + NADP+ <=> 6-Lactoyl-5,6,7,8-tetrahydropterin + NADPH + H+ (R01813, EC 1.1.1.153). Catalysed by sepiapterin reductase: DAPPUDRAFT_309138.
* Tetrahydrobiopterin <=> Dihydrobiopterin. Dihydrobiopterin + NADH + H+ <=> Tetrahydrobiopterin + NAD+ (R01793, EC 1.5.1.34). Catalysed by dihydropteridine reductase: DAPPUDRAFT_127519, DAPPUDRAFT_66856.
* 7,8-Dihydrobiopterin <=> Sepiapterin. 7,8-Dihydrobiopterin + NADP+ <=> Sepiapterin + NADPH + H+ (R02975, EC 1.1.1.153, 1.1.1.184). Catalysed by sepiapterin reductase: DAPPUDRAFT_309138; carbonyl reductase 1: DAPPUDRAFT_301515, DAPPUDRAFT_303686.
* Tetrahydrobiopterin <=> Dihydrobiopterin. Dihydrobiopterin + NADPH + H+ <=> Tetrahydrobiopterin + NADP+ (R01794, EC 1.5.1.34). Catalysed by dihydropteridine reductase: DAPPUDRAFT_127519, DAPPUDRAFT_66856.
* Tetrahydrobiopterin <=> 4a-Hydroxytetrahydrobiopterin. L-Phenylalanine + Tetrahydrobiopterin + Oxygen <=> L-Tyrosine + 4a-Hydroxytetrahydrobiopterin (R07211, EC 1.14.16.1). Catalysed by phenylalanine-4-hydroxylase: DAPPUDRAFT_220530, DAPPUDRAFT_310424.
* 4a-Hydroxytetrahydrobiopterin <=> Dihydrobiopterin. 4a-Hydroxytetrahydrobiopterin <=> Dihydrobiopterin + H2O (R04734, EC 4.2.1.96). Catalysed by 4a-hydroxytetrahydrobiopterin dehydratase: DAPPUDRAFT_303506.
* Tetrahydrobiopterin <=> 4a-Hydroxytetrahydrobiopterin. L-Tyrosine + Tetrahydrobiopterin + Oxygen <=> 3,4-Dihydroxy-L-phenylalanine + 4a-Hydroxytetrahydrobiopterin (R07212, EC 1.14.16.2). Catalysed by tyrosine 3-monooxygenase: DAPPUDRAFT_323742.
* Tetrahydrobiopterin <=> 4a-Hydroxytetrahydrobiopterin. L-Tryptophan + Tetrahydrobiopterin + Oxygen <=> 5-Hydroxy-L-tryptophan + 4a-Hydroxytetrahydrobiopterin (R07213, EC 1.14.16.4). Catalysed by tryptophan 5-monooxygenase: DAPPUDRAFT_44381.
* Tetrahydrobiopterin <=> 6-(1'-Hydroxy-2'-oxopropyl)-tetrahydropterin. Tetrahydrobiopterin + NADP+ <=> 6-(1'-Hydroxy-2'-oxopropyl)-tetrahydropterin + NADPH + H+ (R11764, EC 1.1.1.21). Catalysed by aldehyde reductase: DAPPUDRAFT_127555, DAPPUDRAFT_300057, DAPPUDRAFT_45302.
* 6-(1'-Hydroxy-2'-oxopropyl)-tetrahydropterin <=> 6-Pyruvoyltetrahydropterin. 6-(1'-Hydroxy-2'-oxopropyl)-tetrahydropterin + NADP+ <=> 6-Pyruvoyltetrahydropterin + NADPH + H+ (R11763, EC 1.1.1.153). Catalysed by sepiapterin reductase: DAPPUDRAFT_309138.
* Tetrahydrobiopterin <=> 7,8-Dihydrobiopterin. Tetrahydrobiopterin + NADP+ <=> 7,8-Dihydrobiopterin + NADPH + H+ (R11765, EC 1.5.1.3). Catalysed by dihydrofolate reductase: DAPPUDRAFT_240087, DAPPUDRAFT_301858.
* Tyramine <=> 4-Hydroxyphenylacetaldehyde. Tyramine + H2O + Oxygen <=> 4-Hydroxyphenylacetaldehyde + Ammonia + Hydrogen peroxide (R02382, EC 1.4.3.4). Catalysed by monoamine oxidase: DAPPUDRAFT_300978.
* Very-long-chain acyl-CoA <=> Very-long-chain trans-2,3-dehydroacyl-CoA. Very-long-chain acyl-CoA + NADP+ <=> Very-long-chain trans-2,3-dehydroacyl-CoA + NADPH + H+ (R10828, EC 1.3.1.93). Catalysed by very-long-chain enoyl-CoA reductase: DAPPUDRAFT_199063.
* Sphinganine <=> Sphinganine 1-phosphate. ATP + Sphinganine <=> ADP + Sphinganine 1-phosphate (R02976, EC 2.7.1.91). Catalysed by sphingosine kinase: DAPPUDRAFT_307617.
* Sphinganine 1-phosphate <=> Ethanolamine phosphate. Sphinganine 1-phosphate <=> Ethanolamine phosphate + Hexadecanal (R02464, EC 4.1.2.27). Catalysed by sphinganine-1-phosphate aldolase: DAPPUDRAFT_317407.
* Ethanolamine phosphate <=> Acetaldehyde. Ethanolamine phosphate + H2O <=> Acetaldehyde + Ammonia + Orthophosphate (R00748, EC 4.2.3.2). Catalysed by ethanolamine-phosphate phospho-lyase: DAPPUDRAFT_202337, DAPPUDRAFT_209533, DAPPUDRAFT_308321.
* Sphinganine <=> Dihydroceramide. Dihydroceramide + H2O <=> Fatty acid + Sphinganine (R06518, EC 3.5.1.23). Catalysed by acid ceramidase: DAPPUDRAFT_306210; neutral ceramidase: DAPPUDRAFT_309106, DAPPUDRAFT_309109.
* Sphinganine <=> Sphinganine 1-phosphate. Sphinganine 1-phosphate + H2O <=> Sphinganine + Orthophosphate (R06520, EC 3.1.3.4). Catalysed by phospholipid phosphatase: DAPPUDRAFT_197078, DAPPUDRAFT_301105, DAPPUDRAFT_319295, DAPPUDRAFT_319296, DAPPUDRAFT_319297; sphingosine-1-phosphate phosphatase 1: DAPPUDRAFT_251767.
* Phytosphingosine <=> Phytoceramide. Phytoceramide + H2O <=> Fatty acid + Phytosphingosine (R06528, EC 3.5.1.23). Catalysed by acid ceramidase: DAPPUDRAFT_306210; neutral ceramidase: DAPPUDRAFT_309106, DAPPUDRAFT_309109.
* N-Acylsphingosine <=> Sphingosine. Acyl-CoA + Sphingosine <=> CoA + N-Acylsphingosine (R01496, EC 2.3.1.291). Catalysed by sphingoid base N-palmitoyltransferase: DAPPUDRAFT_202055, DAPPUDRAFT_220106, DAPPUDRAFT_309267.
* Sphingosine <=> Psychosine. UDP-alpha-D-galactose + Sphingosine <=> UDP + Psychosine (R01928, EC 2.4.1.47). Catalysed by ceramide galactosyltransferase: DAPPUDRAFT_49730.
* Sphingosine <=> Sphingosine 1-phosphate. Sphingosine 1-phosphate + H2O <=> Sphingosine + Orthophosphate (R06521, EC 3.1.3.4). Catalysed by phospholipid phosphatase: DAPPUDRAFT_197078, DAPPUDRAFT_301105, DAPPUDRAFT_319295, DAPPUDRAFT_319296, DAPPUDRAFT_319297; sphingosine-1-phosphate phosphatase 1: DAPPUDRAFT_251767.
* N-Acylsphingosine <=> Glucosylceramide. Glucosylceramide + H2O <=> D-Glucose + N-Acylsphingosine (R01498, EC 3.2.1.45). Catalysed by glucosylceramidase: DAPPUDRAFT_328613.
* N-Acylsphingosine <=> Sphingomyelin. Sphingomyelin + H2O <=> N-Acylsphingosine + Choline phosphate (R02541, EC 3.1.4.12). Catalysed by sphingomyelin phosphodiesterase: DAPPUDRAFT_301526, DAPPUDRAFT_304453, DAPPUDRAFT_322475, DAPPUDRAFT_56898; sphingomyelin phosphodiesterase 2: DAPPUDRAFT_318357; sphingomyelin phosphodiesterase 3: DAPPUDRAFT_322081.
* N-Acylsphingosine <=> Ceramide 1-phosphate. Ceramide 1-phosphate + H2O <=> N-Acylsphingosine + Orthophosphate (R06522, EC 3.1.3.4). Catalysed by phospholipid phosphatase: DAPPUDRAFT_197078, DAPPUDRAFT_301105, DAPPUDRAFT_319295, DAPPUDRAFT_319296, DAPPUDRAFT_319297; sphingosine-1-phosphate phosphatase 1: DAPPUDRAFT_251767.
* N-Acylsphingosine <=> Sphingomyelin. N-Acylsphingosine + Phosphatidylcholine <=> Sphingomyelin + 1,2-Diacyl-sn-glycerol (R08969, EC 2.7.8.27). Catalysed by sphingomyelin synthase / ceramide phosphoethanolamine synthase / phosphatidylethanolamine phospholipase C: DAPPUDRAFT_192074.
* S-(Hydroxymethyl)glutathione <=> S-Formylglutathione. S-(Hydroxymethyl)glutathione + NAD+ <=> S-Formylglutathione + NADH + H+ (R06983, EC 1.1.1.284). Catalysed by S-(hydroxymethyl)glutathione dehydrogenase / alcohol dehydrogenase: DAPPUDRAFT_118469, DAPPUDRAFT_230642, DAPPUDRAFT_230717, DAPPUDRAFT_301245, DAPPUDRAFT_315210.
* (GlcNAc)2 (Man)5 (Asn)1 <=> (GlcNAc)3 (Man)5 (Asn)1. UDP-N-acetyl-D-glucosamine + G00012 <=> UDP + G00013 (R05983, EC 2.4.1.101). Catalysed by alpha-1,3-mannosyl-glycoprotein beta-1,2-N-acetylglucosaminyltransferase: DAPPUDRAFT_194495, DAPPUDRAFT_97601.
* Molybdoenzyme molybdenum cofactor <=> Thio-molybdenum cofactor. Molybdoenzyme molybdenum cofactor + L-Cysteine + Reduced acceptor + H+ <=> Thio-molybdenum cofactor + L-Alanine + H2O + Acceptor (R11583, EC 2.8.1.9). Catalysed by molybdenum cofactor sulfurtransferase: DAPPUDRAFT_198784.
* Dopamine <=> 3,4-Dihydroxyphenylacetaldehyde. Dopamine + H2O + Oxygen <=> 3,4-Dihydroxyphenylacetaldehyde + Ammonia + Hydrogen peroxide (R04300, EC 1.4.3.4). Catalysed by monoamine oxidase: DAPPUDRAFT_300978.
* 3-Methoxytyramine <=> 3-Methoxy-4-hydroxyphenylacetaldehyde. 3-Methoxytyramine + H2O + Oxygen <=> 3-Methoxy-4-hydroxyphenylacetaldehyde + Hydrogen peroxide + Ammonia (R04890, EC 1.4.3.4). Catalysed by monoamine oxidase: DAPPUDRAFT_300978.
* gamma-L-Glutamyl-L-cysteine <=> 5-Oxoproline + L-Cysteine (R02743, EC 4.3.2.9). Catalysed by gamma-glutamylcyclotransferase: DAPPUDRAFT_303711.
* 5-Oxoproline <=> L-Glutamate. ATP + 5-Oxoproline + 2 H2O <=> ADP + Orthophosphate + L-Glutamate (R00251, EC 3.5.2.9). Catalysed by 5-oxoprolinase (ATP-hydrolysing): DAPPUDRAFT_304866.
* Propanoate <=> Propanoyl-CoA. ATP + Propanoate + CoA <=> AMP + Diphosphate + Propanoyl-CoA (R00925, EC 6.2.1.1, 6.2.1.17). Catalysed by acetyl-CoA synthetase: DAPPUDRAFT_187743, DAPPUDRAFT_329494; propionyl-CoA synthetase: DAPPUDRAFT_303190.
* D-Tagatose 6-phosphate <=> D-Tagatose 1,6-bisphosphate. D-Tagatose 6-phosphate + ATP <=> D-Tagatose 1,6-bisphosphate + ADP (R03236, EC 2.7.1.11). Catalysed by 6-phosphofructokinase 1: DAPPUDRAFT_42792.
* D-Tagatose 6-phosphate <=> D-Tagatose 1,6-bisphosphate. CTP + D-Tagatose 6-phosphate <=> CDP + D-Tagatose 1,6-bisphosphate (R03237, EC 2.7.1.11). Catalysed by 6-phosphofructokinase 1: DAPPUDRAFT_42792.
* D-Tagatose 6-phosphate <=> D-Tagatose 1,6-bisphosphate. UTP + D-Tagatose 6-phosphate <=> UDP + D-Tagatose 1,6-bisphosphate (R03238, EC 2.7.1.11). Catalysed by 6-phosphofructokinase 1: DAPPUDRAFT_42792.
* D-Tagatose 6-phosphate <=> D-Tagatose 1,6-bisphosphate. ITP + D-Tagatose 6-phosphate <=> IDP + D-Tagatose 1,6-bisphosphate (R03239, EC 2.7.1.11). Catalysed by 6-phosphofructokinase 1: DAPPUDRAFT_42792.
* myo-Inositol 4-phosphate <=> myo-Inositol. myo-Inositol 4-phosphate + H2O <=> myo-Inositol + Orthophosphate (R01186, EC 3.1.3.25). Catalysed by myo-inositol-1(or 4)-monophosphatase: DAPPUDRAFT_303388, DAPPUDRAFT_307575.
* D-myo-Inositol 1,4,5-trisphosphate <=> 1D-myo-Inositol 1,3,4,5-tetrakisphosphate. 1D-myo-Inositol 1,3,4,5-tetrakisphosphate + H2O <=> D-myo-Inositol 1,4,5-trisphosphate + Orthophosphate (R03434, EC 3.1.3.62). Catalysed by multiple inositol-polyphosphate phosphatase / 2,3-bisphosphoglycerate 3-phosphatase: DAPPUDRAFT_248902, DAPPUDRAFT_301637, DAPPUDRAFT_301638, DAPPUDRAFT_64728.
* 1D-myo-Inositol 1,3,4,5-tetrakisphosphate <=> 1D-myo-Inositol 1,3,4-trisphosphate. ATP + 1D-myo-Inositol 1,3,4-trisphosphate <=> ADP + 1D-myo-Inositol 1,3,4,5-tetrakisphosphate (R03428, EC 2.7.1.159). Catalysed by inositol-1,3,4-trisphosphate 5/6-kinase / inositol-tetrakisphosphate 1-kinase: DAPPUDRAFT_301724.
* D-myo-Inositol 1,4,5-trisphosphate <=> 1D-myo-Inositol 1,4,5,6-tetrakisphosphate. ATP + D-myo-Inositol 1,4,5-trisphosphate <=> ADP + 1D-myo-Inositol 1,4,5,6-tetrakisphosphate (R05800, EC 2.7.1.151). Catalysed by inositol-polyphosphate multikinase: DAPPUDRAFT_223065.
* 1D-myo-Inositol 1,4,5,6-tetrakisphosphate <=> 1D-myo-Inositol 1,3,4,5,6-pentakisphosphate. ATP + 1D-myo-Inositol 1,4,5,6-tetrakisphosphate <=> ADP + 1D-myo-Inositol 1,3,4,5,6-pentakisphosphate (R05801, EC 2.7.1.151). Catalysed by inositol-polyphosphate multikinase: DAPPUDRAFT_223065.
* 4-Aminobutyraldehyde <=> 4-Aminobutanoate. 4-Aminobutyraldehyde + NADP+ + H2O <=> 4-Aminobutanoate + NADPH + H+ (R01986, EC 1.2.1.3). Catalysed by aldehyde dehydrogenase (NAD+): DAPPUDRAFT_215225, DAPPUDRAFT_305826, DAPPUDRAFT_51170, DAPPUDRAFT_60686; aldehyde dehydrogenase family 9 member A1: DAPPUDRAFT_302871; aldehyde dehydrogenase family 7 member A1: DAPPUDRAFT_242599, DAPPUDRAFT_302712.
* 4-Aminobutyraldehyde <=> 4-Aminobutanoate. 4-Aminobutyraldehyde + NAD+ + H2O <=> 4-Aminobutanoate + NADH + H+ (R02549, EC 1.2.1.3). Catalysed by aldehyde dehydrogenase (NAD+): DAPPUDRAFT_215225, DAPPUDRAFT_305826, DAPPUDRAFT_51170, DAPPUDRAFT_60686; aldehyde dehydrogenase family 9 member A1: DAPPUDRAFT_302871; aldehyde dehydrogenase family 7 member A1: DAPPUDRAFT_242599, DAPPUDRAFT_302712.
* Putrescine <=> N-Acetylputrescine. Acetyl-CoA + Putrescine <=> CoA + N-Acetylputrescine (R01154, EC 2.3.1.57). Catalysed by diamine N-acetyltransferase: DAPPUDRAFT_306312, DAPPUDRAFT_51083.
* Spermidine <=> Spermine. S-Adenosylmethioninamine + Spermidine <=> 5'-Methylthioadenosine + Spermine (R02869, EC 2.5.1.22). Catalysed by spermine synthase: DAPPUDRAFT_227209.
* 5-Hydroxy-N-formylkynurenine <=> 5-Hydroxykynurenine. 5-Hydroxy-N-formylkynurenine + H2O <=> 5-Hydroxykynurenine + Formate (R04911, EC 3.5.1.9). Catalysed by arylformamidase: DAPPUDRAFT_315847.
* L-Noradrenaline <=> 3,4-Dihydroxymandelaldehyde. L-Noradrenaline + H2O + Oxygen <=> 3,4-Dihydroxymandelaldehyde + Ammonia + Hydrogen peroxide (R02532, EC 1.4.3.4). Catalysed by monoamine oxidase: DAPPUDRAFT_300978.
* 3,4-Dihydroxymandelaldehyde <=> L-Adrenaline. L-Adrenaline + H2O + Oxygen <=> 3,4-Dihydroxymandelaldehyde + Methylamine + Hydrogen peroxide (R02919, EC 1.4.3.4). Catalysed by monoamine oxidase: DAPPUDRAFT_300978.
* L-Metanephrine <=> 3-Methoxy-4-hydroxyphenylglycolaldehyde. L-Metanephrine + H2O + Oxygen <=> 3-Methoxy-4-hydroxyphenylglycolaldehyde + Hydrogen peroxide + Methylamine (R04894, EC 1.4.3.4). Catalysed by monoamine oxidase: DAPPUDRAFT_300978.
* 3,4-Dihydroxymandelaldehyde <=> 3,4-Dihydroxyphenylethyleneglycol. 3,4-Dihydroxyphenylethyleneglycol + NAD+ <=> 3,4-Dihydroxymandelaldehyde + NADH + H+ (R04880, EC 1.1.1.1). Catalysed by S-(hydroxymethyl)glutathione dehydrogenase / alcohol dehydrogenase: DAPPUDRAFT_118469, DAPPUDRAFT_230642, DAPPUDRAFT_230717, DAPPUDRAFT_301245, DAPPUDRAFT_315210.
* L-Normetanephrine <=> 3-Methoxy-4-hydroxyphenylglycolaldehyde. L-Normetanephrine + H2O + Oxygen <=> 3-Methoxy-4-hydroxyphenylglycolaldehyde + Ammonia + Hydrogen peroxide (R04893, EC 1.4.3.4). Catalysed by monoamine oxidase: DAPPUDRAFT_300978.
* L-Glutamate 5-semialdehyde <=> L-Glutamate. L-Glutamate 5-semialdehyde + NAD+ + H2O <=> L-Glutamate + NADH + H+ (R00245, EC 1.2.1.88). Catalysed by 1-pyrroline-5-carboxylate dehydrogenase: DAPPUDRAFT_115388, DAPPUDRAFT_266058, DAPPUDRAFT_300095, DAPPUDRAFT_304255.
* 3'-Phosphoadenylyl sulfate <=> Adenylyl sulfate. 3'-Phosphoadenylyl sulfate + H2O <=> Adenylyl sulfate + Orthophosphate (R00508, EC 3.1.3.7). Catalysed by 3'(2'), 5'-bisphosphate nucleotidase: DAPPUDRAFT_305480; Golgi-resident PAP phosphatase: DAPPUDRAFT_303854, DAPPUDRAFT_303919, DAPPUDRAFT_340569.
* D-Galactose <=> Galactitol. D-Galactose + NADH + H+ <=> Galactitol + NAD+ (R01093, EC 1.1.1.21). Catalysed by aldehyde reductase: DAPPUDRAFT_127555, DAPPUDRAFT_300057, DAPPUDRAFT_45302.
* D-Galactose <=> Galactitol. D-Galactose + NADPH + H+ <=> Galactitol + NADP+ (R01095, EC 1.1.1.21). Catalysed by aldehyde reductase: DAPPUDRAFT_127555, DAPPUDRAFT_300057, DAPPUDRAFT_45302.
* Lactose <=> alpha-D-Glucose + D-Galactose. Lactose + H2O <=> alpha-D-Glucose + D-Galactose (R01678, EC 3.2.1.23). Catalysed by beta-galactosidase: DAPPUDRAFT_303198.
* 1-Alkyl-2-acylglycerol <=> 1-Alkyl-2-acylglycerophosphoethanolamine. CDP-ethanolamine + 1-Alkyl-2-acylglycerol <=> CMP + 1-Alkyl-2-acylglycerophosphoethanolamine (R06364, EC 2.7.8.1). Catalysed by ethanolaminephosphotransferase: DAPPUDRAFT_301943; choline/ethanolamine phosphotransferase: DAPPUDRAFT_60250.
* sn-Glycerol 3-phosphate <=> Glycerone phosphate. sn-Glycerol 3-phosphate + NAD+ <=> Glycerone phosphate + NADH + H+ (R00842, EC 1.1.1.8). Catalysed by glycerol-3-phosphate dehydrogenase (NAD+): DAPPUDRAFT_51324.
* sn-Glycerol 3-phosphate <=> Glycerol. ATP + Glycerol <=> ADP + sn-Glycerol 3-phosphate (R00847, EC 2.7.1.30). Catalysed by glycerol kinase: DAPPUDRAFT_319506.
* sn-Glycerol 3-phosphate <=> Glycerone phosphate. sn-Glycerol 3-phosphate + FAD <=> Glycerone phosphate + FADH2 (R00848, EC 1.1.5.3). Catalysed by glycerol-3-phosphate dehydrogenase: DAPPUDRAFT_187868, DAPPUDRAFT_240103, DAPPUDRAFT_330721.
* 1-Alkyl-2-acetyl-sn-glycerol <=> 2-Acetyl-1-alkyl-sn-glycero-3-phosphocholine. CDP-choline + 1-Alkyl-2-acetyl-sn-glycerol <=> CMP + 2-Acetyl-1-alkyl-sn-glycero-3-phosphocholine (R04321, EC 2.7.8.2). Catalysed by choline/ethanolamine phosphotransferase: DAPPUDRAFT_60250.
* 2-Acetyl-1-alkyl-sn-glycero-3-phosphocholine <=> 1-Organyl-2-lyso-sn-glycero-3-phosphocholine. Acetyl-CoA + 1-Organyl-2-lyso-sn-glycero-3-phosphocholine <=> CoA + 2-Acetyl-1-alkyl-sn-glycero-3-phosphocholine (R03437, EC 2.3.1.67). Catalysed by lysophosphatidylcholine acyltransferase / lyso-PAF acetyltransferase: DAPPUDRAFT_310604.
* 1-Organyl-2-lyso-sn-glycero-3-phosphocholine <=> 1-Radyl-2-acyl-sn-glycero-3-phosphocholine. Acyl-CoA + 1-Organyl-2-lyso-sn-glycero-3-phosphocholine <=> CoA + 1-Radyl-2-acyl-sn-glycero-3-phosphocholine (R03438, EC 2.3.1.23). Catalysed by lysophosphatidylcholine acyltransferase / lyso-PAF acetyltransferase: DAPPUDRAFT_310604.
* 1-Organyl-2-lyso-sn-glycero-3-phosphocholine <=> 1-Radyl-2-acyl-sn-glycero-3-phosphocholine. 1-Radyl-2-acyl-sn-glycero-3-phosphocholine + H2O <=> 1-Organyl-2-lyso-sn-glycero-3-phosphocholine + Carboxylate (R07387, EC 3.1.1.4). Catalysed by secretory phospholipase A2: DAPPUDRAFT_225232, DAPPUDRAFT_301339, PLA2G2A, DAPPUDRAFT_312219, DAPPUDRAFT_54121, PLA2, PLA2G12B, PLA2G12A, DAPPUDRAFT_99965.
* 2-Acetyl-1-alkyl-sn-glycero-3-phosphocholine <=> 1-Organyl-2-lyso-sn-glycero-3-phosphocholine. 2-Acetyl-1-alkyl-sn-glycero-3-phosphocholine + H2O <=> 1-Organyl-2-lyso-sn-glycero-3-phosphocholine + Acetate (R04452, EC 3.1.1.47). Catalysed by platelet-activating factor acetylhydrolase: DAPPUDRAFT_208600, DAPPUDRAFT_237194, DAPPUDRAFT_313490; platelet-activating factor acetylhydrolase IB subunit alpha: DAPPUDRAFT_209823; platelet-activating factor acetylhydrolase IB subunit beta/gamma: DAPPUDRAFT_59365.
* 1,2-Diacyl-sn-glycerol <=> Phosphatidate. ATP + 1,2-Diacyl-sn-glycerol <=> ADP + Phosphatidate (R02240, EC 2.7.1.107). Catalysed by diacylglycerol kinase (ATP): DAPPUDRAFT_203757, DAPPUDRAFT_312909, DAPPUDRAFT_326185, DAPPUDRAFT_334212.
* N-Acetyl-D-glucosamine 6-phosphate <=> D-Glucosamine 6-phosphate. N-Acetyl-D-glucosamine 6-phosphate + H2O <=> D-Glucosamine 6-phosphate + Acetate (R02059, EC 3.5.1.25). Catalysed by N-acetylglucosamine-6-phosphate deacetylase: DAPPUDRAFT_307072.
* cis-4-Hydroxy-D-proline <=> 1-Pyrroline-4-hydroxy-2-carboxylate. cis-4-Hydroxy-D-proline + Oxygen <=> 1-Pyrroline-4-hydroxy-2-carboxylate + Hydrogen peroxide (R04221, EC 1.4.3.3). Catalysed by D-amino-acid oxidase: DAPPUDRAFT_213708.
* 3-(Methylthio)propanoate <=> 1,2-Dihydroxy-5-(methylthio)pent-1-en-3-one. 1,2-Dihydroxy-5-(methylthio)pent-1-en-3-one + Oxygen <=> 3-(Methylthio)propanoate + Formate + CO (R07363, EC 1.13.11.53). Catalysed by 1,2-dihydroxy-3-keto-5-methylthiopentene dioxygenase: DAPPUDRAFT_301694.
* Phytic acid <=> 1-Diphosinositol pentakisphosphate. ATP + Phytic acid <=> ADP + 1-Diphosinositol pentakisphosphate (R05799, EC 2.7.4.24). Catalysed by inositol-hexakisphosphate/diphosphoinositol-pentakisphosphate 1-kinase: DAPPUDRAFT_260966.
* 1-Diphosinositol pentakisphosphate <=> 1D-myo-Inositol 1,5-bis(diphosphate) 2,3,4,6-tetrakisphosphate. ATP + 1-Diphosinositol pentakisphosphate <=> ADP + 1D-myo-Inositol 1,5-bis(diphosphate) 2,3,4,6-tetrakisphosphate (R10548, EC 2.7.4.21). Catalysed by inositol-hexakisphosphate 5-kinase: DAPPUDRAFT_193545, DAPPUDRAFT_313590, DAPPUDRAFT_317135, DAPPUDRAFT_67244.
* Phytic acid <=> 5-PP-InsP5. ATP + Phytic acid <=> ADP + 5-PP-InsP5 (R09087, EC 2.7.4.21). Catalysed by inositol-hexakisphosphate 5-kinase: DAPPUDRAFT_193545, DAPPUDRAFT_313590, DAPPUDRAFT_317135, DAPPUDRAFT_67244.
* 5-PP-InsP5 <=> 1D-myo-Inositol 1,5-bis(diphosphate) 2,3,4,6-tetrakisphosphate. ATP + 5-PP-InsP5 <=> ADP + 1D-myo-Inositol 1,5-bis(diphosphate) 2,3,4,6-tetrakisphosphate (R08964, EC 2.7.4.24). Catalysed by inositol-hexakisphosphate/diphosphoinositol-pentakisphosphate 1-kinase: DAPPUDRAFT_260966.
* 1-Acylglycerol <=> 1-Acyl-sn-glycerol 3-phosphate. ATP + 1-Acylglycerol <=> ADP + 1-Acyl-sn-glycerol 3-phosphate (R02757, EC 2.7.1.94). Catalysed by acylglycerol kinase: DAPPUDRAFT_231244.
* Globotriaosylceramide <=> Globoside. H2O + Globoside <=> N-Acetyl-D-galactosamine + Globotriaosylceramide (R05963, EC 3.2.1.52). Catalysed by hexosaminidase: DAPPUDRAFT_101206, DAPPUDRAFT_220035, DAPPUDRAFT_262096, DAPPUDRAFT_309875, DAPPUDRAFT_330050, DAPPUDRAFT_337961, DAPPUDRAFT_50325.
* Globoside <=> IV4-alpha-Gal-Gb4Cer. UDP-D-galactose + Globoside <=> UDP + IV4-alpha-Gal-Gb4Cer (R11376, EC 2.4.1.228). Catalysed by lactosylceramide 4-alpha-galactosyltransferase: DAPPUDRAFT_111182, DAPPUDRAFT_224373, DAPPUDRAFT_227867, DAPPUDRAFT_239739, DAPPUDRAFT_239742, DAPPUDRAFT_246526, DAPPUDRAFT_25035, DAPPUDRAFT_25102, DAPPUDRAFT_25188, DAPPUDRAFT_255611, DAPPUDRAFT_262661, DAPPUDRAFT_305581, DAPPUDRAFT_308011, DAPPUDRAFT_316974, DAPPUDRAFT_316981, DAPPUDRAFT_32452, DAPPUDRAFT_328228, DAPPUDRAFT_330627, DAPPUDRAFT_3999, DAPPUDRAFT_4146, DAPPUDRAFT_4415, DAPPUDRAFT_49127, DAPPUDRAFT_49182, DAPPUDRAFT_49282, DAPPUDRAFT_60032, DAPPUDRAFT_63609, DAPPUDRAFT_63673, DAPPUDRAFT_67050, DAPPUDRAFT_72860.
* NORint <=> NOR2 antigen. UDP-D-galactose + NORint <=> UDP + NOR2 antigen (R11377, EC 2.4.1.228). Catalysed by lactosylceramide 4-alpha-galactosyltransferase: DAPPUDRAFT_111182, DAPPUDRAFT_224373, DAPPUDRAFT_227867, DAPPUDRAFT_239739, DAPPUDRAFT_239742, DAPPUDRAFT_246526, DAPPUDRAFT_25035, DAPPUDRAFT_25102, DAPPUDRAFT_25188, DAPPUDRAFT_255611, DAPPUDRAFT_262661, DAPPUDRAFT_305581, DAPPUDRAFT_308011, DAPPUDRAFT_316974, DAPPUDRAFT_316981, DAPPUDRAFT_32452, DAPPUDRAFT_328228, DAPPUDRAFT_330627, DAPPUDRAFT_3999, DAPPUDRAFT_4146, DAPPUDRAFT_4415, DAPPUDRAFT_49127, DAPPUDRAFT_49182, DAPPUDRAFT_49282, DAPPUDRAFT_60032, DAPPUDRAFT_63609, DAPPUDRAFT_63673, DAPPUDRAFT_67050, DAPPUDRAFT_72860.
* GM2 <=> GM1. GM1 + H2O <=> GM2 + D-Galactose (R06010, EC 3.2.1.23). Catalysed by beta-galactosidase: DAPPUDRAFT_303198.
* GM3 <=> GM2. GM2 + H2O <=> GM3 + N-Acetyl-D-galactosamine (R06004, EC 3.2.1.52). Catalysed by hexosaminidase: DAPPUDRAFT_101206, DAPPUDRAFT_220035, DAPPUDRAFT_262096, DAPPUDRAFT_309875, DAPPUDRAFT_330050, DAPPUDRAFT_337961, DAPPUDRAFT_50325.
* Phosphatidylethanolamine <=> Phosphatidate. Phosphatidylethanolamine + H2O <=> Ethanolamine + Phosphatidate (R02051, EC 3.1.4.4). Catalysed by phospholipase D1/2: DAPPUDRAFT_56427; phospholipase D3/4: DAPPUDRAFT_314798.
* Phosphatidylethanolamine <=> Phosphatidylserine. Phosphatidylethanolamine + L-Serine <=> Phosphatidylserine + Ethanolamine (R07376, EC 2.7.8.29). Catalysed by phosphatidylserine synthase 2: DAPPUDRAFT_40255.
* CDP-diacylglycerol <=> Phosphatidylglycerophosphate. CDP-diacylglycerol + sn-Glycerol 3-phosphate <=> CMP + Phosphatidylglycerophosphate (R01801, EC 2.7.8.5). Catalysed by CDP-diacylglycerol---glycerol-3-phosphate 3-phosphatidyltransferase: DAPPUDRAFT_305718.
* CDP-diacylglycerol + Phosphatidylglycerol <=> Cardiolipin. Phosphatidylglycerol + CDP-diacylglycerol <=> Cardiolipin + CMP (R02030, EC 2.7.8.41). Catalysed by cardiolipin synthase (CMP-forming): DAPPUDRAFT_42520.
* D-Glucose 6-phosphate <=> D-Glucose. ATP + D-Glucose <=> ADP + D-Glucose 6-phosphate (R00299, EC 2.7.1.1). Catalysed by hexokinase: DAPPUDRAFT_300056, DAPPUDRAFT_307951.
* D-Glucose 6-phosphate <=> D-Glucose. D-Glucose 6-phosphate + H2O <=> D-Glucose + Orthophosphate (R00303, EC 3.1.3.9). Catalysed by glucose-6-phosphatase: DAPPUDRAFT_210419, DAPPUDRAFT_223641, DAPPUDRAFT_316364.
* D-Glucose 6-phosphate <=> D-Fructose 6-phosphate (R00771, EC 5.3.1.9). Catalysed by glucose-6-phosphate isomerase: DAPPUDRAFT_302344.
* D-Glucose 6-phosphate <=> 1D-myo-Inositol 3-phosphate (R07324, EC 5.5.1.4). Catalysed by myo-inositol-1-phosphate synthase: DAPPUDRAFT_198542.
* D-Ornithine <=> 5-Amino-2-oxopentanoic acid. D-Ornithine + H2O + Oxygen <=> 5-Amino-2-oxopentanoic acid + Ammonia + Hydrogen peroxide (R02457, EC 1.4.3.3). Catalysed by D-amino-acid oxidase: DAPPUDRAFT_213708.
* Lactosylceramide <=> Glucosylceramide. Lactosylceramide + H2O <=> Glucosylceramide + D-Galactose (R03355, EC 3.2.1.23). Catalysed by beta-galactosidase: DAPPUDRAFT_303198.
* Lactosylceramide <=> Lactosylceramide sulfate. 3'-Phosphoadenylyl sulfate + Lactosylceramide <=> Adenosine 3',5'-bisphosphate + Lactosylceramide sulfate (R12960, EC 2.8.2.11). Catalysed by galactosylceramide sulfotransferase: DAPPUDRAFT_241559.
* Lactosylceramide sulfate <=> Gangliotriaosylceramide-II3 sulfate. Gangliotriaosylceramide-II3 sulfate + H2O <=> Lactosylceramide sulfate + N-Acetyl-D-galactosamine (R12963, EC 3.2.1.52). Catalysed by hexosaminidase: DAPPUDRAFT_101206, DAPPUDRAFT_220035, DAPPUDRAFT_262096, DAPPUDRAFT_309875, DAPPUDRAFT_330050, DAPPUDRAFT_337961, DAPPUDRAFT_50325.
* Glutathione <=> Cys-Gly. Glutathione + H2O <=> Cys-Gly + L-Glutamate (R00494, EC 3.4.19.13). Catalysed by gamma-glutamyltranspeptidase / glutathione hydrolase / leukotriene-C4 hydrolase: DAPPUDRAFT_200087, DAPPUDRAFT_226800, DAPPUDRAFT_258510, DAPPUDRAFT_300931, DAPPUDRAFT_57408, DAPPUDRAFT_57425.
* Cys-Gly <=> Glycine + L-Cysteine. Cys-Gly + H2O <=> L-Cysteine + Glycine (R00899, EC 3.4.11.1, 3.4.11.2). Catalysed by leucyl aminopeptidase: DAPPUDRAFT_301437; aminopeptidase N: DAPPUDRAFT_115736, DAPPUDRAFT_196131, DAPPUDRAFT_203789, DAPPUDRAFT_203795, DAPPUDRAFT_203797, DAPPUDRAFT_218787, DAPPUDRAFT_243400, DAPPUDRAFT_302210, DAPPUDRAFT_302859, DAPPUDRAFT_304409, DAPPUDRAFT_305611, DAPPUDRAFT_305735, DAPPUDRAFT_309681, DAPPUDRAFT_317254, DAPPUDRAFT_317978, DAPPUDRAFT_329565, DAPPUDRAFT_331359, DAPPUDRAFT_61964, DAPPUDRAFT_64107; cytosol aminopeptidase: DAPPUDRAFT_260731.
* Glutathione <=> (5-L-Glutamyl)-L-amino acid. Glutathione + L-Amino acid <=> Cys-Gly + (5-L-Glutamyl)-L-amino acid (R01262, EC 2.3.2.2). Catalysed by gamma-glutamyltranspeptidase / glutathione hydrolase / leukotriene-C4 hydrolase: DAPPUDRAFT_200087, DAPPUDRAFT_226800, DAPPUDRAFT_258510, DAPPUDRAFT_300931, DAPPUDRAFT_57408, DAPPUDRAFT_57425.
* (5-L-Glutamyl)-L-amino acid <=> 5-Oxoproline. (5-L-Glutamyl)-L-amino acid <=> 5-Oxoproline + L-Amino acid (R03749, EC 4.3.2.9). Catalysed by gamma-glutamylcyclotransferase: DAPPUDRAFT_303711.
* Glutathione <=> R-S-Glutathione. RX + Glutathione <=> Halide + R-S-Glutathione (R03522, EC 2.5.1.18). Catalysed by glutathione S-transferase: DpGSTM3 (DAPPUDRAFT_123298), DAPPUDRAFT_196080, DpGSTM2 (DAPPUDRAFT_205726), DAPPUDRAFT_219884, DAPPUDRAFT_225189, DpGSTM5 (DAPPUDRAFT_230303), DAPPUDRAFT_230544, DAPPUDRAFT_230545, DpGSTM6 (DAPPUDRAFT_230650), DpGSTS7 (DAPPUDRAFT_230761), DAPPUDRAFT_230826, DAPPUDRAFT_231546, DAPPUDRAFT_231548, DpGSTM1 (DAPPUDRAFT_234554), DAPPUDRAFT_300290, DAPPUDRAFT_304194, DpGSTM4 (DAPPUDRAFT_305501), DAPPUDRAFT_318250, GST1A (DAPPUDRAFT_442645), GST1B (DAPPUDRAFT_442646); prostaglandin-H2 D-isomerase / glutathione transferase: DpGSTS1 (DAPPUDRAFT_210571), DpGSTS4 (DAPPUDRAFT_219658), DAPPUDRAFT_223594, DpGSTS6 (DAPPUDRAFT_223730), DpGSTS5 (DAPPUDRAFT_241024), DpGSTS3 (DAPPUDRAFT_277532), DpGSTS2 (DAPPUDRAFT_302333), PGD2A (DAPPUDRAFT_307787), DAPPUDRAFT_316498, PGD2B (DAPPUDRAFT_316534); glutathione S-transferase kappa 1: DAPPUDRAFT_193187, DAPPUDRAFT_308406.
* R-S-Glutathione <=> R-S-Cysteinylglycine. R-S-Glutathione + H2O <=> R-S-Cysteinylglycine + L-Glutamate (R03916, EC 2.3.2.2). Catalysed by gamma-glutamyltranspeptidase / glutathione hydrolase / leukotriene-C4 hydrolase: DAPPUDRAFT_200087, DAPPUDRAFT_226800, DAPPUDRAFT_258510, DAPPUDRAFT_300931, DAPPUDRAFT_57408, DAPPUDRAFT_57425.

The pathway described above: Metabolic pathways - Daphnia pulex (common water flea)
KEGG pathway dpx01100
